One subsystem of SRR9205827.asm1 (Gibbons-Lab/2021_microbiome_course_data), a genome-scale metabolic model of an organism or community that the file does not name: 95 reactions and 3 genes.
The model file names no subsystems; reactions are grouped by the subsystem or pathway that their identifiers have in BiGG, VMH, KEGG or MetaCyc, so a group may be only a fragment of its pathway.

reaction | equation | compartment | EC | gene rule | PMID
3 Hydroxyacyl ACPCoA Transacylase | (R)-3-Hydroxyoctanoyl-[acyl-carrier protein] + Coenzyme A ⇌ Acyl carrier protein + (R)-Hydroxyoctanoyl-CoA | cytosol | - | - | -
3 hydroxyacyl Coa dehydratase   3R  3 hydroxyoctanoyl CoA | (R)-Hydroxyoctanoyl-CoA ⇌ H2O + Trans-Oct-2-enoyl-CoA | cytosol | - | k141_32_46 | -
R hydroxy acyl CoA thioesterase  C80 | (R)-Hydroxyoctanoyl-CoA + H2O → 3 hydroxyoctanoic acid + Coenzyme A + H+ | cytosol | - | - | -
R 3 Hydroxyacid Acyl CoA Synthetase  C80 | 3 hydroxyoctanoic acid + ATP + Coenzyme A → (R)-Hydroxyoctanoyl-CoA + AMP + Diphosphate | cytosol | - | k141_4_333 | -
3R  3 Hydroxyacyl CoANADP oxidoreductase | 3-Oxooctanoyl-CoA + H+ + Nicotinamide adenine dinucleotide phosphate - reduced ⇌ (R)-Hydroxyoctanoyl-CoA + Nicotinamide adenine dinucleotide phosphate | cytosol | 1.1.1.36 | k141_107_181 | -
R 3 Hydroxyacid Acyl CoA Synthetase  C40 | ATP + (R)-3-Hydroxybutanoate + Coenzyme A → (R)-3-Hydroxybutyryl-CoA + AMP + Diphosphate | cytosol | - | k141_4_333 | -
3R  3 Hydroxyacyl CoANADP oxidoreductase | 3-Oxodecanoyl-CoA + H+ + Nicotinamide adenine dinucleotide phosphate - reduced ⇌ (R)-Hydroxydecanoyl-CoA + Nicotinamide adenine dinucleotide phosphate | cytosol | 1.1.1.36 | k141_107_181 | -
3 hydroxyacyl Coa dehydratase   3R  3 hydroxydecanoyl CoA | (R)-Hydroxydecanoyl-CoA ⇌ Trans-Dec-2-enoyl-CoA + H2O | cytosol | - | k141_32_46 | -
R hydroxy acyl CoA thioesterase  C100 | (R)-Hydroxydecanoyl-CoA + H2O → 3 hydroxydecanoic acid + Coenzyme A + H+ | cytosol | - | - | -
R 3 Hydroxyacid Acyl CoA Synthetase  C100 | 3 hydroxydecanoic acid + ATP + Coenzyme A → (R)-Hydroxydecanoyl-CoA + AMP + Diphosphate | cytosol | - | k141_4_333 | -
3R  3 Hydroxyacyl CoANADP oxidoreductase | 3 oxo 4Z decenoyl CoA + H+ + Nicotinamide adenine dinucleotide phosphate - reduced ⇌ 3 Hydroxy 4Z decenoyl CoA + Nicotinamide adenine dinucleotide phosphate | cytosol | - | k141_107_181 | -
3 hydroxyacyl Coa dehydratase   R  3 hydroxy  4Z  decenyl CoA | 3 Hydroxy 4Z decenoyl CoA ⇌ 2 trans 4 cis decadienoyl CoA + H2O | cytosol | - | k141_32_46 | -
R hydroxy phenyl acyl CoA thioesterase  C101 | 3 Hydroxy 4Z decenoyl CoA + H2O → 3 Hydroxy 4Z decenic acid + Coenzyme A + H+ | cytosol | - | - | -
R 3 Hydroxyacid Acyl CoA Synthetase  C101 | 3 Hydroxy 4Z decenic acid + ATP + Coenzyme A → 3 Hydroxy 4Z decenoyl CoA + AMP + Diphosphate | cytosol | - | k141_4_333 | -
R  Hydroxyacyl CoANADP oxidoreductase | 3-Oxododecanoyl-CoA + H+ + Nicotinamide adenine dinucleotide phosphate - reduced ⇌ (R)-3-Hydroxydodecanoyl-CoA + Nicotinamide adenine dinucleotide phosphate | cytosol | - | k141_107_181 | -
3 hydroxyacyl Coa dehydratase   3R  3 hydroxydodecanoyl CoA | (R)-3-Hydroxydodecanoyl-CoA ⇌ Trans-Dodec-2-enoyl-CoA + H2O | cytosol | - | k141_32_46 | -
R hydroxy acyl CoA thioesterase  C120 | (R)-3-Hydroxydodecanoyl-CoA + H2O → 3 Hydroxydodecanoic acid + Coenzyme A + H+ | cytosol | - | - | -
R 3 Hydroxyacid Acyl CoA Synthetase  C120 | 3 Hydroxydodecanoic acid + ATP + Coenzyme A → (R)-3-Hydroxydodecanoyl-CoA + AMP + Diphosphate | cytosol | - | k141_4_333 | -
R  Hydroxyacyl CoANADP oxidoreductase | 3 oxo 5Z dodedecenyl CoA + H+ + Nicotinamide adenine dinucleotide phosphate - reduced ⇌ (R)-Hydroxydodecanoyl-5-en-CoA + Nicotinamide adenine dinucleotide phosphate | cytosol | - | k141_107_181 | -
3 hydroxyacyl Coa dehydratase   3R  3 hydroxy  5Z  dodedecenyl CoA | (R)-Hydroxydodecanoyl-5-en-CoA ⇌ Trans cis dodedeca 2 5 dienoyl CoA + H2O | cytosol | - | k141_32_46 | -
R hydroxy acyl CoA thioesterase  C121 | (R)-Hydroxydodecanoyl-5-en-CoA + H2O → 3 Hydroxydodecanoic 5 en acid + Coenzyme A + H+ | cytosol | - | - | -
R 3 Hydroxyacid Acyl CoA Synthetase  C121 | 3 Hydroxydodecanoic 5 en acid + ATP + Coenzyme A → (R)-Hydroxydodecanoyl-5-en-CoA + AMP + Diphosphate | cytosol | - | k141_4_333 | -
R  Hydroxyacyl CoANADP oxidoreductase | 3 oxo 6Z dodedecenyl CoA + H+ + Nicotinamide adenine dinucleotide phosphate - reduced ⇌ 3 hydroxy 6Z dodedecenyl CoA + Nicotinamide adenine dinucleotide phosphate | cytosol | - | k141_107_181 | -
3 hydroxyacyl Coa dehydratase   R  3 hydroxy  6Z  dodedecenyl CoA | 3 hydroxy 6Z dodedecenyl CoA ⇌ Trans cis dodedec 2 6 dienoyl CoA + H2O | cytosol | - | k141_32_46 | -
R hydroxy acyl CoA thioesterase  C121d6 | 3 hydroxy 6Z dodedecenyl CoA + H2O → 3 Hydroxydodecanoic 6 en acid + Coenzyme A + H+ | cytosol | - | - | -
R 3 Hydroxyacid Acyl CoA Synthetase  C121d6 | 3 Hydroxydodecanoic 6 en acid + ATP + Coenzyme A → 3 hydroxy 6Z dodedecenyl CoA + AMP + Diphosphate | cytosol | - | k141_4_333 | -
3R  3 Hydroxyacyl CoANADP oxidoreductase | 3-Oxotetradecanoyl-CoA + H+ + Nicotinamide adenine dinucleotide phosphate - reduced ⇌ (R)-3-hydroxytetradecanoyl-coa + Nicotinamide adenine dinucleotide phosphate | cytosol | 1.1.1.36 | k141_107_181 | -
3 hydroxyacyl Coa dehydratase   3R  3 hydroxytetradecanoyl CoA | (R)-3-hydroxytetradecanoyl-coa ⇌ H2O + Trans-Tetradec-2-enoyl-CoA | cytosol | - | k141_32_46 | -
R hydroxy acyl CoA thioesterase  C140 | (R)-3-hydroxytetradecanoyl-coa + H2O → 3 Hydroxytetradecanoic acid + Coenzyme A + H+ | cytosol | - | - | -
R 3 Hydroxyacid Acyl CoA Synthetase  C140 | 3 Hydroxytetradecanoic acid + ATP + Coenzyme A → (R)-3-hydroxytetradecanoyl-coa + AMP + Diphosphate | cytosol | - | k141_4_333 | -
R  Hydroxyacyl CoANADP oxidoreductase | 3 oxo 5Z tetradecenyl CoA + H+ + Nicotinamide adenine dinucleotide phosphate - reduced ⇌ 3 hydroxy 5Z tetradecenyl CoA + Nicotinamide adenine dinucleotide phosphate | cytosol | - | k141_107_181 | -
3 hydroxyacyl Coa dehydratase   3R  3 hydroxy  5Z  tetradecenyl CoA | 3 hydroxy 5Z tetradecenyl CoA ⇌ H2O + Trans cis tetradeca 2 5 dienoyl CoA | cytosol | - | k141_32_46 | -
R hydroxy acyl CoA thioesterase  C141 | 3 hydroxy 5Z tetradecenyl CoA + H2O → 3 hydroxy 5Z tetradecenic acid + Coenzyme A + H+ | cytosol | - | - | -
R 3 Hydroxyacid Acyl CoA Synthetase  C141 | 3 hydroxy 5Z tetradecenic acid + ATP + Coenzyme A → 3 hydroxy 5Z tetradecenyl CoA + AMP + Diphosphate | cytosol | - | k141_4_333 | -
R  Hydroxyacyl CoANADP oxidoreductase | 3 oxo 7Z tetradecenyl CoA + H+ + Nicotinamide adenine dinucleotide phosphate - reduced ⇌ (R)-3-hydroxy-cis-myristol-7-eoyl-CoA + Nicotinamide adenine dinucleotide phosphate | cytosol | - | k141_107_181 | -
3 hydroxyacyl Coa dehydratase   3R  3 hydroxy  7Z  tetradecenyl CoA | (R)-3-hydroxy-cis-myristol-7-eoyl-CoA ⇌ H2O + Trans cis tetradeca 2 7 dienoyl CoA | cytosol | - | k141_32_46 | -
R hydroxy acyl CoA thioesterase  C141 | (R)-3-hydroxy-cis-myristol-7-eoyl-CoA + H2O → 3 hydroxy cis myristol 7 en + Coenzyme A + H+ | cytosol | - | - | -
R 3 Hydroxyacid Acyl CoA Synthetase  C141 | 3 hydroxy cis myristol 7 en + ATP + Coenzyme A → (R)-3-hydroxy-cis-myristol-7-eoyl-CoA + AMP + Diphosphate | cytosol | - | k141_4_333 | -
R  Hydroxyacyl CoANADP oxidoreductase | 3 oxo 5Z 8Z tetradec dienyl CoA + H+ + Nicotinamide adenine dinucleotide phosphate - reduced ⇌ 3 hydroxy 5Z 8Z tetradecedienyl CoA + Nicotinamide adenine dinucleotide phosphate | cytosol | - | k141_107_181 | -
3 hydroxyacyl Coa dehydratase   3R  3 hydroxy 5Z 8Z  tetradecedienyl CoA | 3 hydroxy 5Z 8Z tetradecedienyl CoA ⇌ H2O + Trans cis cis tetradec 2 5 8 trienoyl CoA | cytosol | - | k141_32_46 | -
R hydroxy acyl CoA thioesterase  C142 | 3 hydroxy 5Z 8Z tetradecedienyl CoA + H2O → 3 hydroxy 5Z 8Z tetradecedienic acid + Coenzyme A + H+ | cytosol | - | - | -
R 3 Hydroxyacid Acyl CoA Synthetase  C142 | 3 hydroxy 5Z 8Z tetradecedienic acid + ATP + Coenzyme A → 3 hydroxy 5Z 8Z tetradecedienyl CoA + AMP + Diphosphate | cytosol | - | k141_4_333 | -
3R  3 Hydroxyacyl CoANADP oxidoreductase | 3-Oxohexanoyl-CoA + H+ + Nicotinamide adenine dinucleotide phosphate - reduced ⇌ (R)-Hydroxyhexanoyl-CoA + Nicotinamide adenine dinucleotide phosphate | cytosol | 1.1.1.36 | k141_107_181 | -
3 hydroxyacyl Coa dehydratase   3R  3 hydroxyhexanoyl CoA | (R)-Hydroxyhexanoyl-CoA ⇌ H2O + Trans-Hex-2-enoyl-CoA | cytosol | - | k141_32_46 | -
R hydroxy acyl CoA thioesterase  C60 | (R)-Hydroxyhexanoyl-CoA + H2O → 3 hydroxyhexanoic acid + Coenzyme A + H+ | cytosol | - | - | -
R 3 Hydroxyacid Acyl CoA Synthetase  C60 | 3 hydroxyhexanoic acid + ATP + Coenzyme A → (R)-Hydroxyhexanoyl-CoA + AMP + Diphosphate | cytosol | - | k141_4_333 | -
3R  3 Hydroxyacyl CoANADP oxidoreductase | 3 oxoheptanoyl CoA + H+ + Nicotinamide adenine dinucleotide phosphate - reduced ⇌ 3 Hydroxyheptanoyl CoA + Nicotinamide adenine dinucleotide phosphate | cytosol | - | k141_107_181 | -
3 hydroxyacyl Coa dehydratase   3R  3 hydroxyheptanoyl CoA | 3 Hydroxyheptanoyl CoA ⇌ H2O + Hep 2 enoyl CoA | cytosol | - | k141_32_46 | -
R hydroxy acyl CoA thioesterase  C70 | 3 Hydroxyheptanoyl CoA + H2O → 3 hydroxyheptanoic acid + Coenzyme A + H+ | cytosol | - | - | -
R 3 Hydroxyacid Acyl CoA Synthetase  C70 | 3 hydroxyheptanoic acid + ATP + Coenzyme A → 3 Hydroxyheptanoyl CoA + AMP + Diphosphate | cytosol | - | k141_4_333 | -
3R  3 Hydroxyacyl CoANADP oxidoreductase | 3 Oxononanoyl CoA + H+ + Nicotinamide adenine dinucleotide phosphate - reduced ⇌ 3 Hydroxynonanoyl CoA + Nicotinamide adenine dinucleotide phosphate | cytosol | - | k141_107_181 | -
3 hydroxyacyl Coa dehydratase   3R  3 hydroxynonanoyl CoA | 3 Hydroxynonanoyl CoA ⇌ H2O + Nona 2 enoyl CoA | cytosol | - | k141_32_46 | -
R hydroxy acyl CoA thioesterase  C90 | 3 Hydroxynonanoyl CoA + H2O → 3 hydroxynonanoic acid + Coenzyme A + H+ | cytosol | - | - | -
R 3 Hydroxyacid Acyl CoA Synthetase  C90 | 3 hydroxynonanoic acid + ATP + Coenzyme A → 3 Hydroxynonanoyl CoA + AMP + Diphosphate | cytosol | - | k141_4_333 | -
R  Hydroxyacyl CoANADP oxidoreductase | 3 Oxophenyldecanoyl CoA + H+ + Nicotinamide adenine dinucleotide phosphate - reduced ⇌ 3 Hydroxyphenyldecanoyl CoA + Nicotinamide adenine dinucleotide phosphate | cytosol | - | k141_107_181 | -
3 hydroxyacyl Coa dehydratase   3R  3 hydroxyphenyldecanoyl CoA | 3 Hydroxyphenyldecanoyl CoA ⇌ H2O + Phenyl deca 2 enoyl CoA | cytosol | - | k141_32_46 | -
R hydroxy phenyl acyl CoA thioesterase  Phenyl C100 | 3 Hydroxyphenyldecanoyl CoA + H2O → 3 Hydroxy 10 phenyldecanoic acid + Coenzyme A + H+ | cytosol | - | - | -
R 3 Hydroxyacid Acyl CoA Synthetase  Phenyl C100 | 3 Hydroxy 10 phenyldecanoic acid + ATP + Coenzyme A → 3 Hydroxyphenyldecanoyl CoA + AMP + Diphosphate | cytosol | - | k141_4_333 | -
R  Hydroxyacyl CoANADP oxidoreductase | 3 Oxophenylbutanoyl CoA + H+ + Nicotinamide adenine dinucleotide phosphate - reduced ⇌ 3 Hydroxyphenylbutanoyl CoA + Nicotinamide adenine dinucleotide phosphate | cytosol | - | k141_107_181 | -
3 hydroxyacyl Coa dehydratase   3R  3 hydroxyphenylbutanoyl CoA | 3 Hydroxyphenylbutanoyl CoA ⇌ H2O + 4 Phenyl but 2 enoyl CoA | cytosol | - | k141_32_46 | -
R hydroxy phenyl acyl CoA thioesterase  Phenyl C40 | 3 Hydroxyphenylbutanoyl CoA + H2O → 3 Hydroxyphenylbutanoic acid + Coenzyme A + H+ | cytosol | - | - | -
R 3 Hydroxyacid Acyl CoA Synthetase  Phenyl C40 | 3 Hydroxyphenylbutanoic acid + ATP + Coenzyme A → 3 Hydroxyphenylbutanoyl CoA + AMP + Diphosphate | cytosol | - | k141_4_333 | -
R  Hydroxyacyl CoANADP oxidoreductase | 3 Oxophenylpentanoyl CoA + H+ + Nicotinamide adenine dinucleotide phosphate - reduced ⇌ 3 Hydroxyphenylpentanoyl CoA + Nicotinamide adenine dinucleotide phosphate | cytosol | - | k141_107_181 | -
3 hydroxyacyl Coa dehydratase   3R  3 hydroxyphenylpentanoyl CoA | 3 Hydroxyphenylpentanoyl CoA ⇌ H2O + Phenyl pent 2 enoyl CoA | cytosol | - | k141_32_46 | -
R hydroxy phenyl acyl CoA thioesterase  Phenyl C50 | 3 Hydroxyphenylpentanoyl CoA + H2O → 3 Hydroxy 5 phenylpentanoic acic + Coenzyme A + H+ | cytosol | - | - | -
R 3 Hydroxyacid Acyl CoA Synthetase  Phenyl C50 | 3 Hydroxy 5 phenylpentanoic acic + ATP + Coenzyme A → 3 Hydroxyphenylpentanoyl CoA + AMP + Diphosphate | cytosol | - | k141_4_333 | -
R  Hydroxyacyl CoANADP oxidoreductase | 3 Oxophenylhexanoyl CoA + H+ + Nicotinamide adenine dinucleotide phosphate - reduced ⇌ 3 Hydroxyphenylhexanoyl CoA + Nicotinamide adenine dinucleotide phosphate | cytosol | - | k141_107_181 | -
3 hydroxyacyl Coa dehydratase   3R  3 hydroxyphenylhexanoyl CoA | 3 Hydroxyphenylhexanoyl CoA ⇌ H2O + Phenyl hexa 2 enoyl CoA | cytosol | - | k141_32_46 | -
R hydroxy phenyl acyl CoA thioesterase  Phenyl C60 | 3 Hydroxyphenylhexanoyl CoA + H2O → 3 Hydroxy 6 phenylhexanoic acid + Coenzyme A + H+ | cytosol | - | - | -
R 3 Hydroxyacid Acyl CoA Synthetase  Phenyl C60 | 3 Hydroxy 6 phenylhexanoic acid + ATP + Coenzyme A → 3 Hydroxyphenylhexanoyl CoA + AMP + Diphosphate | cytosol | - | k141_4_333 | -
R  Hydroxyacyl CoANADP oxidoreductase | 3 Oxophenylheptanoyl CoA + H+ + Nicotinamide adenine dinucleotide phosphate - reduced ⇌ 3 Hydroxyphenylheptanoyl CoA + Nicotinamide adenine dinucleotide phosphate | cytosol | - | k141_107_181 | -
3 hydroxyacyl Coa dehydratase   3R  3 hydroxyphenylheptanoyl CoA | 3 Hydroxyphenylheptanoyl CoA ⇌ H2O + Phenyl hepta 2 enoyl CoA | cytosol | - | k141_32_46 | -
R hydroxy phenyl acyl CoA thioesterase  Phenyl C70 | 3 Hydroxyphenylheptanoyl CoA + H2O → 3 Hydroxy 7 phenylheptanoic acid + Coenzyme A + H+ | cytosol | - | - | -
R 3 Hydroxyacid Acyl CoA Synthetase  Phenyl C70 | 3 Hydroxy 7 phenylheptanoic acid + ATP + Coenzyme A → 3 Hydroxyphenylheptanoyl CoA + AMP + Diphosphate | cytosol | - | k141_4_333 | -
R  Hydroxyacyl CoANADP oxidoreductase | 3 Oxophenyloctanoyl CoA + H+ + Nicotinamide adenine dinucleotide phosphate - reduced ⇌ 3 Hydroxyphenyloctanoyl CoA + Nicotinamide adenine dinucleotide phosphate | cytosol | - | k141_107_181 | -
3 hydroxyacyl Coa dehydratase   3R  3 hydroxyphenyloctanoyl CoA | 3 Hydroxyphenyloctanoyl CoA ⇌ H2O + Phenyl octa 2 enoyl CoA | cytosol | - | k141_32_46 | -
R hydroxy phenyl acyl CoA thioesterase  Phenyl C80 | 3 Hydroxyphenyloctanoyl CoA + H2O → 3 Hydroxy 8 phenyloctanoic acid + Coenzyme A + H+ | cytosol | - | - | -
R 3 Hydroxyacid Acyl CoA Synthetase  Phenyl C80 | 3 Hydroxy 8 phenyloctanoic acid + ATP + Coenzyme A → 3 Hydroxyphenyloctanoyl CoA + AMP + Diphosphate | cytosol | - | k141_4_333 | -
R  Hydroxyacyl CoANADP oxidoreductase | 3 Oxophenylnonanoyl CoA + H+ + Nicotinamide adenine dinucleotide phosphate - reduced ⇌ 3 Hydroxyphenylnonanoyl CoA + Nicotinamide adenine dinucleotide phosphate | cytosol | - | k141_107_181 | -
3 hydroxyacyl Coa dehydratase   3R  3 hydroxyphenylnonanoyl CoA | 3 Hydroxyphenylnonanoyl CoA ⇌ H2O + Phenyl nona 2 enoyl CoA | cytosol | - | k141_32_46 | -
R hydroxy phenyl acyl CoA thioesterase  Phenyl C90 | 3 Hydroxyphenylnonanoyl CoA + H2O → 3 Hydroxy 9 phenylnonanoic acid + Coenzyme A + H+ | cytosol | - | - | -
R 3 Hydroxyacid Acyl CoA Synthetase  Phenyl C90 | 3 Hydroxy 9 phenylnonanoic acid + ATP + Coenzyme A → 3 Hydroxyphenylnonanoyl CoA + AMP + Diphosphate | cytosol | - | k141_4_333 | -
R  Hydroxyacyl CoANADP oxidoreductase | 3 Oxo 6 acetylthiohexanoyl CoA + H+ + Nicotinamide adenine dinucleotide phosphate - reduced ⇌ 3 Hydroxy 6 acetylthiohexanoyl CoA + Nicotinamide adenine dinucleotide phosphate | cytosol | - | k141_107_181 | -
3 hydroxyacyl Coa dehydratase   3R  3 hydroxy 6 acetylthiohexanoyl CoA | 3 Hydroxy 6 acetylthiohexanoyl CoA ⇌ 6 acetylthiohex 2 enoyl CoA + H2O | cytosol | - | k141_32_46 | -
R hydroxy acetylthio acyl CoA thioesterase  Acetylthio C60 | 3 Hydroxy 6 acetylthiohexanoyl CoA + H2O → 3 Hydroxy 6acetylthiohexanoic acid + Coenzyme A + H+ | cytosol | - | - | -
R 3 Hydroxyacid Acyl CoA Synthetase  Acetylthio C60 | 3 Hydroxy 6acetylthiohexanoic acid + ATP + Coenzyme A → 3 Hydroxy 6 acetylthiohexanoyl CoA + AMP + Diphosphate | cytosol | - | k141_4_333 | -
R 3 Hydroxyacid Acyl CoA Synthetase  C160 | 3 Hydroxyhexadecanoic acid + ATP + Coenzyme A → 3 Hydroxyhexadecanoyl CoA + AMP + Diphosphate | cytosol | - | k141_4_333 | -
3 hydroxyacyl Coa dehydratase   3R  3 hydroxyhexadecanoyl CoA | 3 Hydroxyhexadecanoyl CoA ⇌ H2O + Trans-Hexadec-2-enoyl-CoA | cytosol | - | k141_32_46 | -
R hydroxy acyl CoA thioesterase  C160 | 3 Hydroxyhexadecanoyl CoA + H2O → 3 Hydroxyhexadecanoic acid + Coenzyme A + H+ | cytosol | - | - | -
R 3 Hydroxyacid Acyl CoA Synthetase  C50 | 3 Hydroxypentanoic acid + ATP + Coenzyme A → 3 Hydroxpypentoyl CoA + AMP + Diphosphate | cytosol | - | k141_4_333 | -
3 hydroxyacyl Coa dehydratase   3R  3 hydroxypentanoyl CoA | 3 Hydroxpypentoyl CoA ⇌ H2O + Pent-2-enoyl-CoA | cytosol | - | k141_32_46 | -
R hydroxy acyl CoA thioesterase  C50 | 3 Hydroxpypentoyl CoA + H2O → 3 Hydroxypentanoic acid + Coenzyme A + H+ | cytosol | - | - | -
R 3 Hydroxyacid Acyl CoA Synthetase  Acetylthio C40 | 3 Hydroxy 4 acetylthiobutanoic acid + ATP + Coenzyme A → 3 Hydroxy 4 acetylthiobutanyl CoA + AMP + Diphosphate | cytosol | - | k141_4_333 | -
3 hydroxyacyl Coa dehydratase   3R  3 hydroxy 4 acetylthiobutanoyl CoA | 3 Hydroxy 4 acetylthiobutanyl CoA ⇌ 4 acetylthiobut 2 enoyl CoA + H2O | cytosol | - | k141_32_46 | -
R hydroxy acetylthio acyl CoA thioesterase  Acetylthio C40 | 3 Hydroxy 4 acetylthiobutanyl CoA + H2O → 3 Hydroxy 4 acetylthiobutanoic acid + Coenzyme A + H+ | cytosol | - | - | -

Genes: k141_4_333, k141_32_46, k141_107_181

Subsystem: PHAs Metabolism